3,5-dichlorocatechol degradation in an organism or community that the file does not name
Subsystem of ecoli_k12_genome (kshitijtandon/fisabio-gapseq-workshop), a genome-scale metabolic model of an organism or community that the file does not name. It holds 13 reactions and 9 genes.

- H2O + 4-Carboxymethylenebut-2-en-4-olide => H+ + Maleylacetate in the cytosol. 4-Carboxymethylenebut-2-en-4-olide lactonohydrolase (EC 3.1.1.45), encoded by YP_026268.1.
- H+ + NADH + Maleylacetate => NAD + 3-Oxoadipate in the cytosol. 3-oxoadipate:NAD+ oxidoreductase (EC 1.3.1.32), encoded by NP_414846.1 or NP_415816.1 or NP_415903.4 or NP_415933.1 or NP_415961.1 or NP_416042.2 or NP_417147.1 or NP_418045.4.
- H+ + NADPH + Maleylacetate => NADP + 3-Oxoadipate in the cytosol. 3-oxoadipate:NADP+ oxidoreductase (EC 1.3.1.32), encoded by NP_414846.1 or NP_415816.1 or NP_415903.4 or NP_415933.1 or NP_415961.1 or NP_416042.2 or NP_417147.1 or NP_418045.4.
- H2O + 5-Fluoromuconolactone <=> 2 H+ + Maleylacetate + F- in the cytosol. 5-fluoromuconolactone lactonohydrolase (EC 3.1.1.45), encoded by YP_026268.1.
- H2O + 4-Fluoromuconolactone <=> 2 H+ + Maleylacetate + F- in the cytosol. 4-fluoromuconolactone lactonohydrolase (EC 3.1.1.45), encoded by YP_026268.1.
- H2O + Protoanemonin => H+ + cis-Acetylacrylate in the cytosol. Protoanemonin lactonohydrolase (EC 3.1.1.45), encoded by YP_026268.1.
- H2O + cis-2-Chlorodienelactone => H+ + 2-Chloromaleylacetate in the cytosol. rxn03801 (EC 3.1.1.45), encoded by YP_026268.1.
- H2O + 2,5-Dichloro-carboxymethylenebut-2-en-4-olide => H+ + 2,5-Dichloro-4-oxohex-2-enedioate in the cytosol. 4-carboxymethylenebut-2-en-4-olide lactonohydrolase (EC 3.1.1.45), encoded by YP_026268.1.
- H2O + trans-4-Carboxymethylenebut-2-en-4-olide => H+ + Maleylacetate in the cytosol. 4-carboxymethylenebut-2-en-4-olide lactonohydrolase (EC 3.1.1.45), encoded by YP_026268.1.
- H2O + 2,3,5-Trichlorodienelactone => H+ + 2,3,5-Trichloromaleylacetate in the cytosol. 2,3,5-trichlorodienelactone lactonohydrolase (EC 3.1.1.45), encoded by YP_026268.1.
- H2O + 3-Chloro-2-methyldienelactone => H+ + 3-Chloro-2-methylmaleylacetate in the cytosol. dienelactone hydrolase (EC 3.1.1.45), encoded by YP_026268.1.
- H2O + 2-Chloro-5-methyl-cis-dienelactone => H+ + 2-Chloro-5-methylmaleylacetate in the cytosol. dienelactone hydrolase (EC 3.1.1.45), encoded by YP_026268.1.
- H+ + NADH + 5-Methylmaleylacetate => NAD + 2-Methyl-3-oxoadipate in the cytosol. maleylacetate reductase (EC 1.3.1.32), encoded by NP_414846.1 or NP_415816.1 or NP_415903.4 or NP_415933.1 or NP_415961.1 or NP_416042.2 or NP_417147.1 or NP_418045.4.

Genes: NP_414846.1, NP_415816.1, NP_415903.4, NP_415933.1, NP_415961.1, NP_416042.2, NP_417147.1, NP_418045.4, YP_026268.1